Drug metabolism in Homo sapiens (part 1 of 4)
Subsystem of blankName (saracardoso/Metabolic_Models), a genome-scale metabolic model of Homo sapiens. It holds 572 reactions and 55 genes.

- 1'-OH-midazolam-glucuronide [extracellular] => 1'-OH-midazolam-glucuronide [cytosol]. uptake of 1-OH-midazolam-glucuronide into hepatocytes, no gene assigned. PMID 17498391. Closed in the default model.
- 2 CoA + 2 FAD + 2 H2O + 2 NAD+ + 3'-S-hydroxy-pravastatin-CoA => 2 acetyl-CoA + 2 FADH2 + 2 H+ + 2 NADH + O2 + 3'-S-hydroxy-pravastatin-tetranor-CoA in the mitochondria. beta oxidation of 3-S-hydroxy-pravastatin-CoA to tatranor-CoA derivative in hepatocytes, mitochondria (EC 1.3.99.-, 4.2.1.17, 1.1.1.211, 2.3.1.16), encoded by ACADVL or HADHA or HADHB. PMID 1680649.
- 3'-S-hydroxy-pravastatin-tetranor-CoA [mitochondria] <=> 3'-S-hydroxy-pravastatin-tetranor-CoA [cytosol]. 3HPVSTETCOAitm, no gene assigned.
- H2O + 3'-S-hydroxy-pravastatin-tetranor-CoA => CoA + H+ + 3'-S-hydroxy-pravastatin-tetranor in the cytosol. 3HPVSTEThc, no gene assigned.
- ATP [cytosol] + H2O [cytosol] + 3'-S-hydroxy-pravastatin-tetranor [cytosol] => ADP [cytosol] + H+ [cytosol] + Pi [cytosol] + 3'-S-hydroxy-pravastatin-tetranor [extracellular]. efflux of 3-S-hydroxy-pravastatin-tetranor into bile, encoded by ABCC2 or ABCB11 or ABCG2. PMID 16714062, 17177112. Closed in the default model.
- 3'-S-hydroxy-pravastatin-tetranor [cytosol] <=> 3'-S-hydroxy-pravastatin-tetranor [extracellular]. exit of 3-S-hydroxy-pravastatin-tetranor into hepatic vein, no gene assigned. PMID 1680649, 11192473, 9804052, 16714062, 18563955.
- SAM + 3-hydroxy-acetaminophen => H+ + SAH + 3-methoxy-acetaminophen in the cytosol. formation of 3-methoxy-acetaminophen in hepatocytes, no gene assigned. PMID 6705983, 3936286, 12418493. Closed in the default model.
- PAPS + SAH + 3-methoxy-acetaminophen => PAP + SAM + sulphate-conjugate-3-methoxy-acetaminophen in the cytosol. sulphation of 3-methoxy-acetaminophen in hepatocytes, no gene assigned. PMID 1026559, 11215692. Closed in the default model.
- ATP [cytosol] + H2O [cytosol] + sulphate-conjugate-3-methoxy-acetaminophen [cytosol] => ADP [cytosol] + H+ [cytosol] + Pi [cytosol] + sulphate-conjugate-3-methoxy-acetaminophen [extracellular]. efflux of sulphate-conjugate-3-methoxy-acetaminophen into hepatic vein, no gene assigned. PMID 1026559, 11215692. Closed in the default model.
- 3-methoxy-acetaminophen [cytosol] => 3-methoxy-acetaminophen [endoplasmic reticulum]. 3MEACMPitr, no gene assigned. Closed in the default model.
- SAH + UDP-glucuronate + 3-methoxy-acetaminophen => SAM + UDP + glucuronide-conjugate of 3-methoxy-acetaminophen in the endoplasmic reticulum. glucuronidation of 3-methoxy-acetaminophen in hepatocytes (EC 2.4.1.17), encoded by UGT1A6 or UGT1A9 or UGT1A1. PMID 1026559, 11215692. Closed in the default model.
- ATP [cytosol] + H2O [cytosol] + 3-hydroxy-acetaminophen [cytosol] => ADP [cytosol] + H+ [cytosol] + Pi [cytosol] + 3-hydroxy-acetaminophen [extracellular]. efflux of 3-OH-acetaminophen into hepatic vein, no gene assigned. PMID 1026559, 11215692. Closed in the default model.
- H+ + NADPH + O2 + 3-alpha-iso-pravastatin => H2O + NADP+ + 5,6-epoxy-3-alpha-iso-pravastatin in the endoplasmic reticulum. oxidation of 3-alpha-iso-pravastatin to 5,6-epoxy-3-alpha-iso-pravastatin in hepatocytes (EC 1.14.13.-), encoded by CYP3A4. PMID 9929499, 1680649, 9804052, 11192474. Closed in the default model.
- 5,6-epoxy-3-alpha-iso-pravastatin [endoplasmic reticulum] => 5,6-epoxy-3-alpha-iso-pravastatin [cytosol]. 56EPPVSitr, no gene assigned. Closed in the default model.
- ATP [cytosol] + H2O [cytosol] + 5,6-epoxy-3-alpha-iso-pravastatin [cytosol] => ADP [cytosol] + H+ [cytosol] + Pi [cytosol] + 5,6-epoxy-3-alpha-iso-pravastatin [extracellular]. efflux of 5,6-epoxy-3-alpha-iso-pravastatin into bile, encoded by ABCC2 or ABCB11 or ABCG2. PMID 16714062, 17177112. Closed in the default model.
- 5,6-epoxy-3-alpha-iso-pravastatin [cytosol] => 5,6-epoxy-3-alpha-iso-pravastatin [extracellular]. exit of 5,6-epoxy-3-alpha-iso-pravastatin into hepatic vein, no gene assigned. PMID 1680649, 11192473, 9804052, 16714062, 18563955. Closed in the default model.
- 5-hydroxy-fluvastatin-glucuronide [cytosol] => 5-hydroxy-fluvastatin-glucuronide [extracellular]. exit of 5-hydroxy-fluvastatin-glucuronide into hepatic vein for excretion in urine, no gene assigned. PMID 8104114, 11368292. Closed in the default model.
- H2O + 6'-beta-carboxy-simvastatin-lactone form => H+ + 6'-beta-carboxy-simvastatin-acid form in the cytosol. conversion of 6-beta-carboxy simvastatin lactone to acid form (EC 3.1.1.2), encoded by PON3. PMID 1976071, 9321523.
- ATP [cytosol] + H2O [cytosol] + 6'-beta-carboxy-simvastatin-acid form [cytosol] => ADP [cytosol] + H+ [cytosol] + Pi [cytosol] + 6'-beta-carboxy-simvastatin-acid form [extracellular]. efflux of 6-beta-carboxy-simvastatin-acid form into bile, no gene assigned.
- 6'-beta-hydroxy-lovastatin lactone form [extracellular] <=> 6'-beta-hydroxy-lovastatin lactone form [cytosol]. uptake of 6-beta-hydroxy-lovastatin by hepatocytes, no gene assigned. PMID 16714062, 19785645.
- H2O + 6'-beta-hydroxy-lovastatin lactone form => H+ + 6'-beta-hydroxy-lovastatin-acid form in the cytosol. conversion of lactone form of 6-beta-hydroxy-lovastatin to acid form (EC 3.1.1.2), encoded by PON3. PMID 7905377. Closed in the default model.
- 6'-beta-hydroxy-lovastatin-acid form => 3'-hydroxy-iso-delta-4',5'-hydroxy acid form of lovastatin in the cytosol. acid catalyzed rearrangement of 6-beta-hydroxy-lovastatin-acid form, no gene assigned. PMID 7905377.
- ATP [cytosol] + H2O [cytosol] + 3'-hydroxy-iso-delta-4',5'-hydroxy acid form of lovastatin [cytosol] => ADP [cytosol] + H+ [cytosol] + Pi [cytosol] + 3'-hydroxy-iso-delta-4',5'-hydroxy acid form of lovastatin [extracellular]. release of 3-hydroxy-iso-delta-4,5-hydroxy acid form of lovastatin into bile, encoded by ABCB1.
- 6'-beta-hydroxy-lovastatin-acid form [endoplasmic reticulum] <=> 6'-beta-hydroxy-lovastatin-acid form [cytosol]. 6HLVSTACIDitr, no gene assigned.
- 6'-beta-hydroxy-lovastatin lactone form [endoplasmic reticulum] <=> 6'-beta-hydroxy-lovastatin lactone form [cytosol]. 6HLVSTitr, no gene assigned.
- H2O + 6'-beta-hydroxy-methyl-simvastatin-lactone form => H+ + 6'-beta-hydroxy-methyl-simvastatin-acid form in the cytosol. conversion of 6-beta-hydroxy-methyl simvastatin lactone to acid form (EC 3.1.1.2), encoded by PON3. PMID 1976071, 9321523.
- ATP [cytosol] + H2O [cytosol] + 6'-beta-hydroxy-methyl-simvastatin-acid form [cytosol] => ADP [cytosol] + H+ [cytosol] + Pi [cytosol] + 6'-beta-hydroxy-methyl-simvastatin-acid form [extracellular]. efflux of 6-beta-hydroxy-methyl-simvastatin-acid into bile, no gene assigned.
- 6'-exomethylene-lovastatin lactone form [extracellular] <=> 6'-exomethylene-lovastatin lactone form [cytosol]. uptake of 6-exomethylene-lovastatin by hepatocytes, no gene assigned. PMID 16714062, 19785645.
- H2O + 6'-exomethylene-lovastatin lactone form => H+ + 6'-exomethylene-lovastatin-acid form in the cytosol. conversion of lactone form of 6-exomethylene-lovastatin to acid form (EC 3.1.1.2), encoded by PON3. PMID 9929499, 15772423, 1929403. Closed in the default model.
- ATP [cytosol] + H2O [cytosol] + 6'-exomethylene-lovastatin-acid form [cytosol] => ADP [cytosol] + H+ [cytosol] + Pi [cytosol] + 6'-exomethylene-lovastatin-acid form [extracellular]. release of 6-exomethylene-lovastatin-acid form into bile, encoded by ABCB1.
- 6'-exomethylene-lovastatin-acid form [endoplasmic reticulum] <=> 6'-exomethylene-lovastatin-acid form [cytosol]. 6MELVACIDitr, no gene assigned.
- 6'-exomethylene-lovastatin lactone form [endoplasmic reticulum] <=> 6'-exomethylene-lovastatin lactone form [cytosol]. 6MELVSTitr, no gene assigned.
- 6-hydroxy-fluvastatin-glucuronide [cytosol] => 6-hydroxy-fluvastatin-glucuronide [extracellular]. exit of 6-hydroxy-fluvastatin-glucuronide into hepatic vein for excretion in urine, no gene assigned. PMID 8104114, 11368292. Closed in the default model.
- ATP [cytosol] + H2O [cytosol] + 6-hydroxy-fluvastatin [cytosol] => ADP [cytosol] + H+ [cytosol] + Pi [cytosol] + 6-hydroxy-fluvastatin [extracellular]. efflux of 6-hydroxy-fluvastatin into bile for excretion into faeces, no gene assigned. Closed in the default model.
- H+ + NADPH + O2 + 3-alpha-iso-pravastatin => H2O + NADP+ + 7-hydroxy-3-alpha-iso-pravastatin in the endoplasmic reticulum. oxidation of 3-alpha-iso-pravastatin to 7-hydroxy-3-alpha-iso-pravastatin in hepatocytes (EC 1.14.13.-), encoded by CYP3A4. PMID 9929499, 1680649, 9804052, 11192474. Closed in the default model.
- 7-hydroxy-3-alpha-iso-pravastatin [endoplasmic reticulum] => 7-hydroxy-3-alpha-iso-pravastatin [cytosol]. 7HPVSitr, no gene assigned. Closed in the default model.
- ATP [cytosol] + H2O [cytosol] + 7-hydroxy-3-alpha-iso-pravastatin [cytosol] => ADP [cytosol] + H+ [cytosol] + Pi [cytosol] + 7-hydroxy-3-alpha-iso-pravastatin [extracellular]. efflux of 7-hydroxy-3-alpha-iso-pravastatin into bile, encoded by ABCC2 or ABCB11 or ABCG2. PMID 16714062, 17177112. Closed in the default model.
- 7-hydroxy-3-alpha-iso-pravastatin [cytosol] => 7-hydroxy-3-alpha-iso-pravastatin [extracellular]. exit of 7-hydroxy-3-alpha-iso-pravastatin into hepatic vein, no gene assigned. PMID 1680649, 11192473, 9804052, 16714062, 18563955. Closed in the default model.
- H+ [extracellular] + allopurinol [extracellular] => H+ [cytosol] + allopurinol [cytosol]. uptake of allopurinol by the enterocytes, encoded by SLC28A3. PMID 17655371. Closed in the default model.
- H2O + O2 + allopurinol => H2O2 + oxypurinol in the cytosol. oxidation of allopurinol to oxypurinol in hepatocytes (EC 1.17.3.2, 1.2.3.1), encoded by AOX1 or XDH. PMID 17655371.
- oxypurinol + udp-ribose => H+ + UDP + oxypurinol-1-riboside in the cytosol. conjugation of oxypurinol to oxypurinol-1-riboside, no gene assigned. PMID 17655371. Closed in the default model.
- oxypurinol-1-riboside [cytosol] => oxypurinol-1-riboside [extracellular]. release of oxypurinol-1-riboside into hepatic vein, no gene assigned. PMID 17655371. Closed in the default model.
- oxypurinol + udp-ribose => H+ + UDP + oxypurinol-7-riboside in the cytosol. conjugation of oxypurinol to oxypurinol-7-riboside, no gene assigned. PMID 17655371. Closed in the default model.
- oxypurinol-7-riboside [cytosol] => oxypurinol-7-riboside [extracellular]. release of oxypurinol-7-riboside into hepatic vein, no gene assigned. PMID 17655371. Closed in the default model.
- oxypurinol [extracellular] <=> oxypurinol [cytosol]. uptake of oxypurinol by hepatocytes, encoded by SLC22A7. PMID 17655371.
- H+ [cytosol] + oxypurinol [cytosol] => H+ [extracellular] + oxypurinol [extracellular]. release of oxypurinol into portal blood, no gene assigned. PMID 17655371. Closed in the default model.
- allopurinol [extracellular] <=> allopurinol [cytosol]. uptake of allopurinol by the hepatocytes, encoded by SLC22A7. PMID 17655371.
- Na+ [extracellular] + allopurinol [extracellular] => Na+ [cytosol] + allopurinol [cytosol]. uptake of allopurinol by the enterocytes, encoded by SLC28A2 or SLC28A1 or SLC28A3. PMID 14625347, 17722647. Closed in the default model.
- AM1Ac (cyclosporine) [cytosol] => AM1Ac (cyclosporine) [extracellular]. efflux of AM1Ac-cyclosporine into hepatic vein, no gene assigned. PMID 1788988, 8361996, 8595701, 3276417. Closed in the default model.
- ATP [cytosol] + H2O [cytosol] + AM1c-glucuronide (cyclosporine) [cytosol] => ADP [cytosol] + H+ [cytosol] + Pi [cytosol] + AM1c-glucuronide (cyclosporine) [extracellular]. efflux of AM1c-glucuronide into bile, no gene assigned. PMID 8361996, 8595701, 3276417, 1788988. Closed in the default model.
- S-carboxy ibuprofen glucuronide [cytosol] => S-carboxy ibuprofen glucuronide [extracellular]. release of S-carboxy ibuprofen glucuronide into hepatic vein, no gene assigned. PMID 9515184. Closed in the default model.
- H+ + H2O + SAH + cerivastatin-M31 => SAM + cerivastatin-M23 in the cytosol. de-lactonization of cerivastatin-M31 to cerivastatin-M23 in hepatocytes, no gene assigned. PMID 9172950, 11950779, 15801541. Closed in the default model.
- ATP [cytosol] + H2O [cytosol] + cerivastatin-M23 [cytosol] => ADP [cytosol] + H+ [cytosol] + Pi [cytosol] + cerivastatin-M23 [extracellular]. efflux of cerivastatin-M23 into bile, encoded by ABCG2. Closed in the default model.
- cerivastatin-M23 [cytosol] => cerivastatin-M23 [extracellular]. exit of cerivastatin-M23 into hepatic vein, no gene assigned. PMID 10976657. Closed in the default model.
- deoxy-fluvastatin-dinor [cytosol] => deoxy-fluvastatin-dinor [extracellular]. exit of deoxy-fluvastatin-dinor into hepatic vein for excretion in urine, no gene assigned. PMID 8104114, 11368292. Closed in the default model.
- ATP [cytosol] + H2O [cytosol] + N-desisopropyl-fluvastatin [cytosol] => ADP [cytosol] + H+ [cytosol] + Pi [cytosol] + N-desisopropyl-fluvastatin [extracellular]. efflux of N-desisopropyl-fluvastatin into bile for excretion into faeces, no gene assigned. Closed in the default model.
- ATP [cytosol] + H2O [cytosol] + 31-O-Desmethyl,19-Hydroxy,37, 39-Epoxy-tacrolimus [cytosol] => ADP [cytosol] + H+ [cytosol] + Pi [cytosol] + 31-O-Desmethyl,19-Hydroxy,37, 39-Epoxy-tacrolimus [extracellular]. efflux of 31-O-Desmethyl,19-Hydroxy,37, 39-Epoxy-tacrolimus into bile, no gene assigned. PMID 10348790, 17965516, 12190331, 7534100. Closed in the default model.
- 31-O-Desmethyl,19-Hydroxy,37, 39-Epoxy-tacrolimus [cytosol] => 31-O-Desmethyl,19-Hydroxy,37, 39-Epoxy-tacrolimus [extracellular]. exit of 31-O-Desmethyl,19-Hydroxy,37, 39-Epoxy-tacrolimus into hepatic vein, no gene assigned. PMID 10348790, 17965516, 12190331, 7534100. Closed in the default model.
- des-isopropyl-dihydro-fluvastatin-tetranor-glucuronide [cytosol] => des-isopropyl-dihydro-fluvastatin-tetranor-glucuronide [extracellular]. exit of des-isopropyl-dihydro-fluvastatin-tetranor-glucuronide into hepatic vein for excretion in urine, no gene assigned. PMID 8104114, 11368292. Closed in the default model.
- des-isopropyl-dihydro-fluvastatin-tetranor [cytosol] => des-isopropyl-dihydro-fluvastatin-tetranor [extracellular]. exit of des-isopropyl-dihydro-fluvastatin-tetranor into hepatic vein for excretion in urine, no gene assigned. PMID 8104114, 11368292. Closed in the default model.
- ATP [cytosol] + H2O [cytosol] + glucuronide-conjugate of 3-methoxy-acetaminophen [cytosol] => ADP [cytosol] + H+ [cytosol] + Pi [cytosol] + glucuronide-conjugate of 3-methoxy-acetaminophen [extracellular]. efflux of glucuronide-conjugate of 3-methoxy-acetaminophen into hepatic vein, no gene assigned. PMID 1026559, 11215692. Closed in the default model.
- ATP [cytosol] + H2O [cytosol] + glucuronide-thiomethyl-acetaminophen conjugate [cytosol] => ADP [cytosol] + H+ [cytosol] + Pi [cytosol] + glucuronide-thiomethyl-acetaminophen conjugate [extracellular]. efflux of glucuronide-thiomethyl-acetaminophen conjugate into hepatic vein, no gene assigned. PMID 1026559, 11215692. Closed in the default model.
- urate [cytosol] + ibuprofen-R [extracellular] => urate [extracellular] + ibuprofen-R [cytosol]. uptake of ibuprofen-R into hepatocytes, no gene assigned. PMID 9918568, 21389119, 10462545, 18309312, 12883891. Closed in the default model.
- urate [cytosol] + ibuprofen-S [extracellular] <=> urate [extracellular] + ibuprofen-S [cytosol]. uptake of ibuprofen-S into hepatocytes, no gene assigned. PMID 9918568, 21389119, 10462545, 18309312, 12883891.
- ATP [cytosol] + H2O [cytosol] + ibuprofen-S [cytosol] => ADP [cytosol] + H+ [cytosol] + Pi [cytosol] + ibuprofen-S [extracellular]. biliary excretion of ibuprofen from hepatocytes, no gene assigned. PMID 20032540. Closed in the default model.
- ibuprofen-S [extracellular] => ibuprofen-S [cytosol]. passive diffusion of ibuprofen_S, no gene assigned. PMID 20726987. Closed in the default model.
- ibuprofen-S [cytosol] => ibuprofen-S [endoplasmic reticulum]. IBUP_Sitr, no gene assigned. Closed in the default model.
- UDP-glucuronate + ibuprofen-S => UDP + ibuprofen acyl glucuronide in the endoplasmic reticulum. glucuronidation of ibuprofen in hepatocytes (EC 2.4.1.17), encoded by UGT2B7 or UGT1A9 or UGT1A3. PMID 21862693, 11154740, 10836148, 20926620. Closed in the default model.
- ibuprofen acyl glucuronide [endoplasmic reticulum] => ibuprofen acyl glucuronide [cytosol]. IBUPGLUCitr, no gene assigned. Closed in the default model.
- ATP [cytosol] + H2O [cytosol] + ibuprofen acyl glucuronide [cytosol] => ADP [cytosol] + H+ [cytosol] + Pi [cytosol] + ibuprofen acyl glucuronide [extracellular]. release of iboprofen acyl glucuronides into the portal blood, no gene assigned. PMID 19889793. Closed in the default model.
- ibuprofen acyl glucuronide [extracellular] => ibuprofen acyl glucuronide [cytosol]. uptake of ibuprofen acyl glucuronide into hepatocytes, no gene assigned. Closed in the default model.
- H+ + NADPH + O2 + ibuprofen-S => H2O + NADP+ + 1-hydroxy S-ibuprofen in the endoplasmic reticulum. oxidation of S-ibuprofen to 1-hydroxy ibuprofen (EC 1.14.13.-), encoded by CYP2C9. PMID 12296989. Closed in the default model.
- UDP-glucuronate + 1-hydroxy S-ibuprofen => UDP + 1-hydroxy S-ibuprofen-glucuronide in the endoplasmic reticulum. glucuronidation of 1-hydroxy ibuprofen (EC 2.4.1.17), encoded by UGT2B7 or UGT1A9 or UGT1A3. PMID 9515184. Closed in the default model.
- 1-hydroxy S-ibuprofen-glucuronide [endoplasmic reticulum] => 1-hydroxy S-ibuprofen-glucuronide [cytosol]. 1HIBUPGLUitr, no gene assigned. Closed in the default model.
- 1-hydroxy S-ibuprofen-glucuronide [cytosol] => 1-hydroxy S-ibuprofen-glucuronide [extracellular]. release of 1-hydroxy S-ibuprofen-glucuronide into hepatic vein, no gene assigned. PMID 9515184. Closed in the default model.
- 1-hydroxy S-ibuprofen [endoplasmic reticulum] => 1-hydroxy S-ibuprofen [cytosol]. 1HIBUP_Sitr, no gene assigned. Closed in the default model.
- 1-hydroxy S-ibuprofen [cytosol] => 1-hydroxy S-ibuprofen [extracellular]. release of 1-hydroxy-ibuprofen into hepatic vein, no gene assigned. PMID 9515184. Closed in the default model.
- H+ + NADPH + O2 + ibuprofen-S => H2O + NADP+ + 2-hydroxy-S-ibuprofen in the endoplasmic reticulum. oxidation of S-ibuprofen to 2-hydroxy-ibuprofen in heaptocytes (EC 1.14.13.-, 1.14.14.1), encoded by CYP2C9 or CYP2C8 or CYP3A4 or CYP2C19. PMID 9296349, 12296989, 18787056. Closed in the default model.
- UDP-glucuronate + 2-hydroxy-S-ibuprofen => UDP + 2-hydroxy S-ibuprofen-glucuronide in the endoplasmic reticulum. glucuronidation of S-2-hydroxy ibuprofen (EC 2.4.1.17), encoded by UGT2B7 or UGT1A9 or UGT1A3. PMID 9515184. Closed in the default model.
- 2-hydroxy S-ibuprofen-glucuronide [endoplasmic reticulum] => 2-hydroxy S-ibuprofen-glucuronide [cytosol]. 2HIBUPGLUC_Sitr, no gene assigned. Closed in the default model.
- 2-hydroxy S-ibuprofen-glucuronide [cytosol] => 2-hydroxy S-ibuprofen-glucuronide [extracellular]. release of 2-hydroxy S-ibuprofen-glucuronide into hepatic vein, no gene assigned. PMID 9515184. Closed in the default model.
- 2-hydroxy-S-ibuprofen [endoplasmic reticulum] => 2-hydroxy-S-ibuprofen [cytosol]. 2HIBUP_Sitr, no gene assigned. Closed in the default model.
- 2-hydroxy-S-ibuprofen [cytosol] => 2-hydroxy-S-ibuprofen [extracellular]. release of S-2-hydroxy-ibuprofen into hepatic vein, no gene assigned. PMID 9515184. Closed in the default model.
- H+ + NADPH + O2 + ibuprofen-S => H2O + NADP+ + 3-hydroxy S-ibuprofen in the endoplasmic reticulum. oxidation of S-ibuprofen to 3-hydroxy-ibuprofen in heaptocytes (EC 1.14.13.-, 1.14.14.1), encoded by CYP2C9 or CYP2C8 or CYP3A4 or CYP2C19. PMID 9296349, 18787056. Closed in the default model.
- UDP-glucuronate + 3-hydroxy S-ibuprofen => UDP + 3-hydroxy S-ibuprofen-glucuronide in the endoplasmic reticulum. glucuronidation of S-3-hydroxy ibuprofen (EC 2.4.1.17), encoded by UGT2B7 or UGT1A9 or UGT1A3. PMID 9515184. Closed in the default model.
- 3-hydroxy S-ibuprofen-glucuronide [endoplasmic reticulum] => 3-hydroxy S-ibuprofen-glucuronide [cytosol]. 3HIBUPGLUC_Sitr, no gene assigned. Closed in the default model.
- 3-hydroxy S-ibuprofen-glucuronide [cytosol] => 3-hydroxy S-ibuprofen-glucuronide [extracellular]. release of 3-hydroxy S-ibuprofen-glucuronide into hepatic vein, no gene assigned. PMID 9515184. Closed in the default model.
- 3-hydroxy S-ibuprofen [endoplasmic reticulum] => 3-hydroxy S-ibuprofen [cytosol]. 3HIBUP_Sitr, no gene assigned. Closed in the default model.
- 3-hydroxy S-ibuprofen [cytosol] => 3-hydroxy S-ibuprofen [extracellular]. release of S-3-hydroxy-ibuprofen into hepatic vein, no gene assigned. PMID 9515184. Closed in the default model.
- O2 + 3-hydroxy S-ibuprofen => H+ + H2O + S-carboxy ibuprofen in the cytosol. oxidation of S-3-hydroxy ibuprofen to S-carboxy ibuprofen (EC 1.14.13.-), encoded by CYP2C9. PMID 9515184, 12296989, 9296349. Closed in the default model.
- S-carboxy ibuprofen [cytosol] => S-carboxy ibuprofen [extracellular]. release of S-carboxy ibuprofen into hepatic vein, no gene assigned. PMID 9515184. Closed in the default model.
- S-carboxy ibuprofen [cytosol] => S-carboxy ibuprofen [endoplasmic reticulum]. CARIBUP_Sitr, no gene assigned. Closed in the default model.
- UDP-glucuronate + S-carboxy ibuprofen => UDP + S-carboxy ibuprofen glucuronide in the endoplasmic reticulum. glucuronidation of S-carboxy ibuprofen (EC 2.4.1.17), encoded by UGT2B7 or UGT1A9 or UGT1A3. PMID 9515184. Closed in the default model.
- ATP + CoA + ibuprofen-R => AMP + PPi + ibuprofen-CoA-R form in the cytosol. thioesterification of ibuprofen_R in hepatocytes (EC 6.2.1.3), encoded by ACSL1. PMID 10725307, 1859831, 8381432, 18988084.
- ibuprofen-CoA-R form <=> ibuprofen-CoA-S form in the cytosol. chiral conversion of R to S form of iburpofen in hepatocytes (EC 5.1.99.4), encoded by AMACR. PMID 8381432, 19949916.
- H2O + ibuprofen-CoA-S form => CoA + H+ + ibuprofen-S in the cytosol. hydrolysis of ibuprofen-CoA in hepatocytes (EC 3.1.2.2, 3.1.2.27, 3.1.2.-), encoded by ACOT8 or ACOT2 or ACOT11 or ACOT4. PMID 9299485.
- taurine + ibuprofen-CoA-S form => CoA + H+ + taurine conjugate of S-ibuprofen in the cytosol. taurine conjugation of S-ibuprofen, no gene assigned. Closed in the default model.
- taurine conjugate of S-ibuprofen [cytosol] => taurine conjugate of S-ibuprofen [extracellular]. release of taurine conjugate of S-ibuprofen into hepatic vein, no gene assigned. PMID 9515184. Closed in the default model.
- ibuprofen-R [extracellular] <=> ibuprofen-R [cytosol]. passive diffusion of ibuprofen_R, no gene assigned. PMID 20726987.
- ibuprofen-R [cytosol] => ibuprofen-R [endoplasmic reticulum]. IBUP_Ritr, no gene assigned. Closed in the default model.
- H+ + NADPH + O2 + ibuprofen-R => H2O + NADP+ + 2-hydroxy-R-ibuprofen in the endoplasmic reticulum. oxidation of R-ibuprofen to 2-hydroxy-ibuprofen in heaptocytes (EC 1.14.13.-, 1.14.14.1), encoded by CYP2C9 or CYP2C8 or CYP3A4 or CYP2C19. PMID 9296349, 18787056. Closed in the default model.
- 2-hydroxy-R-ibuprofen [endoplasmic reticulum] => 2-hydroxy-R-ibuprofen [cytosol]. 2HIBUP_Ritr, no gene assigned. Closed in the default model.
- 2-hydroxy-R-ibuprofen [cytosol] => 2-hydroxy-R-ibuprofen [extracellular]. release of R-2-hydroxy-ibuprofen into hepatic vein, no gene assigned. PMID 9515184. Closed in the default model.
- H+ + NADPH + O2 + ibuprofen-R => H2O + NADP+ + 3-hydroxy R-ibuprofen in the endoplasmic reticulum. oxidation of R-ibuprofen to 3-hydroxy-ibuprofen in heaptocytes (EC 1.14.13.-, 1.14.14.1), encoded by CYP2C9 or CYP2C8 or CYP3A4 or CYP2C19. PMID 9296349, 18787056. Closed in the default model.
- 3-hydroxy R-ibuprofen [endoplasmic reticulum] => 3-hydroxy R-ibuprofen [cytosol]. 3HIBUP_Ritr, no gene assigned. Closed in the default model.
- 3-hydroxy R-ibuprofen [cytosol] => 3-hydroxy R-ibuprofen [extracellular]. release of R-3-hydroxy-ibuprofen into hepatic vein, no gene assigned. PMID 9515184. Closed in the default model.
- O2 + 3-hydroxy R-ibuprofen => H+ + H2O + R-carboxy ibuprofen in the cytosol. oxidation of R-3-hydroxy ibuprofen to R-carboxy ibuprofen (EC 1.14.13.-), encoded by CYP2C9. PMID 9515184, 12296989, 9296349. Closed in the default model.
- R-carboxy ibuprofen [cytosol] => R-carboxy ibuprofen [extracellular]. release of R-carboxy ibuprofen into hepatic vein, no gene assigned. PMID 9515184. Closed in the default model.
- Losartan-E3174/ losartan-M6 [extracellular] => Losartan-E3174/ losartan-M6 [cytosol]. uptake of Losartan-E3174 into hepatocytes via diffusion, no gene assigned. PMID 16029066. Closed in the default model.
- Losartan-N1-glucuronide [cytosol] => Losartan-N1-glucuronide [extracellular]. efflux of Losartan-N1-glucuronide into hepatic vein, no gene assigned. PMID 9918907, 16029066, 9518174, 1352222. Closed in the default model.
- Losartan-M1 [cytosol] => Losartan-M1 [extracellular]. efflux of Losartan-M1 into hepatic vein, no gene assigned. PMID 9918907, 16029066, 9518174, 1352222. Closed in the default model.
- Losartan-M2 [cytosol] => Losartan-M2 [extracellular]. efflux of Losartan-M2 into hepatic vein, no gene assigned. PMID 9918907, 16029066, 9518174, 1352222. Closed in the default model.
- Losartan-M4 (glucuronide derivative) [cytosol] => Losartan-M4 (glucuronide derivative) [extracellular]. efflux of Losartan-M4 (glucuronide derivative) into hepatic vein, no gene assigned. PMID 9918907, 16029066, 9518174, 1352222. Closed in the default model.
- Losartan-M5 [cytosol] => Losartan-M5 [extracellular]. efflux of Losartan-M5 into hepatic vein, no gene assigned. PMID 9918907, 16029066, 9518174, 1352222. Closed in the default model.
- Losartan-N2-glucuronide / Losartan-M7 [extracellular] => Losartan-N2-glucuronide / Losartan-M7 [cytosol]. uptake of Losartan-N2-glucuronide / Losartan-M7 into hepatocytes via diffusion, no gene assigned. PMID 16029066. Closed in the default model.
- ATP [cytosol] + H2O [cytosol] + N-desmethyl-rosuvastatin [cytosol] => ADP [cytosol] + H+ [cytosol] + Pi [cytosol] + N-desmethyl-rosuvastatin [extracellular]. efflux of N-desmethyl-rosuvastatin into bile, encoded by ABCG2. Closed in the default model.
- NADP+ + nifedipine => H+ + NADPH + Nitropyridine metabolite of nifedipine in the cytosol. oxidation of nifepine to nitropyridine metabolite in hepatocytes, no gene assigned. PMID 3203042, 12814972, 3609112. Closed in the default model.
- Nitropyridine metabolite of nifedipine [cytosol] => Nitropyridine metabolite of nifedipine [extracellular]. exit of nitropyridine metabolite of nifedipine into portal vein, no gene assigned. PMID 3203042. Closed in the default model.
- Nitropyridine metabolite of nifedipine [cytosol] => Nitropyridine metabolite of nifedipine [endoplasmic reticulum]. NFDNPYitr, no gene assigned. Closed in the default model.
- SAH + Nitropyridine metabolite of nifedipine => SAM + acid metabolite of nifedipine in the endoplasmic reticulum. demethylation of nitropyridine metabolite of nifedipine in hepatocytes, no gene assigned. PMID 3203042, 12814972, 3609112. Closed in the default model.
- H+ + NADPH + O2 + acid metabolite of nifedipine => H2O + NADP+ + hydroxy metabolite of nifedipine in the endoplasmic reticulum. oxidation of acid metabolite of nifedipine in hepatocytes (EC 1.14.13.-, 1.14.14.1), encoded by CYP3A5 or CYP3A4. PMID 3203042, 12814972, 3609112.
- hydroxy metabolite of nifedipine [endoplasmic reticulum] <=> hydroxy metabolite of nifedipine [cytosol]. NFDOHitr, no gene assigned.
- H+ + hydroxy metabolite of nifedipine => H2O + lactone form of nifedipine in the cytosol. lactonization of hydroxy metabolite of nifedipine in hepatocytes, no gene assigned. PMID 3203042, 12814972, 3609112. Closed in the default model.
- lactone form of nifedipine [cytosol] => lactone form of nifedipine [extracellular]. exit of lactone form of nifedipine into portal vein, no gene assigned. PMID 3203042. Closed in the default model.
- hydroxy metabolite of nifedipine [cytosol] <=> hydroxy metabolite of nifedipine [extracellular]. exit of hydroxy metabolite of nifedipine into portal vein, no gene assigned. PMID 3203042.
- acid metabolite of nifedipine [endoplasmic reticulum] <=> acid metabolite of nifedipine [cytosol]. NFDACitr, no gene assigned.
- acid metabolite of nifedipine [cytosol] <=> acid metabolite of nifedipine [extracellular]. exit of acid metabolite of nifedipine into portal vein, no gene assigned. PMID 3203042.
- ATP [cytosol] + H2O [cytosol] + pitavastatin-M3 [cytosol] => ADP [cytosol] + H+ [cytosol] + Pi [cytosol] + pitavastatin-M3 [extracellular]. efflux of pitavastatin-M3 into bile, encoded by ABCG2. Closed in the default model.
- ATP [cytosol] + H2O [cytosol] + rosuvastatin-5S-lactone [cytosol] => ADP [cytosol] + H+ [cytosol] + Pi [cytosol] + rosuvastatin-5S-lactone [extracellular]. efflux of rosuvastatin-5S-lactone into bile, encoded by ABCG2. Closed in the default model.
- 2 H2O + rosuvastatin-5S-lactone => 2 H+ + rosuvastatin in the cytosol. conversion of lactone to open acid form of rosuvastatin (EC 3.1.1.81), encoded by PON3. PMID 14693307, 11256847, 22108655, 11950779, 15801541. Closed in the default model.
- ATP [cytosol] + H2O [cytosol] + rosuvastatin [cytosol] => ADP [cytosol] + H+ [cytosol] + Pi [cytosol] + rosuvastatin [extracellular]. efflux of rosuvastatin by BCRP from the enterocytes into lumen, encoded by ABCG2.
- HCO3- [cytosol] + rosuvastatin [extracellular] <=> HCO3- [extracellular] + rosuvastatin [cytosol]. uptake of rosuvastatin by enterocytes, encoded by SLCO1A2 or SLCO2B1.
- HCO3- [cytosol] + 2-hydroxy-atorvastatin-acid / ortho-hydroxy-atorvastatin acid [extracellular] <=> HCO3- [extracellular] + 2-hydroxy-atorvastatin-acid / ortho-hydroxy-atorvastatin acid [cytosol]. uptake of 2-hydroxy-atorvastatin-acid into hepatocytes, encoded by SLCO1B1 or SLCO2B1.
- HCO3- [cytosol] + 2-hydroxy-atorvastatin-lactone / ortho-hydroxy-atorvastatin lactone [extracellular] <=> HCO3- [extracellular] + 2-hydroxy-atorvastatin-lactone / ortho-hydroxy-atorvastatin lactone [cytosol]. uptake of 2-hydroxy-atorvastatin-lactone into hepatocytes, encoded by SLCO1B1 or SLCO2B1.
- HCO3- [cytosol] + 3'-alpha,5'beta-dihydroxy-pravastatin / 3'-alpha5'beta6'beta-trihydroxy pravastatin [extracellular] <=> HCO3- [extracellular] + 3'-alpha,5'beta-dihydroxy-pravastatin / 3'-alpha5'beta6'beta-trihydroxy pravastatin [cytosol]. uptake of 3-alpha-5-beta-dihydroxy pravastatin by hepatocytes, encoded by SLCO1B1 or SLCO2B1. PMID 17177112.
- HCO3- [cytosol] + 3'-S-hydroxy-pravastatin [extracellular] <=> HCO3- [extracellular] + 3'-S-hydroxy-pravastatin [cytosol]. uptake of 3-hydroxy pravastatin by hepatocytes, encoded by SLCO1B1 or SLCO2B1. PMID 17177112.
- HCO3- [cytosol] + 3-alpha-iso-pravastatin [extracellular] <=> HCO3- [extracellular] + 3-alpha-iso-pravastatin [cytosol]. uptake of 3-alpha-iso-pravastatin by hepatocytes, encoded by SLCO1B1 or SLCO2B1. PMID 17177112.
- HCO3- [cytosol] + 4-hydroxy-atorvastatin-acid / para-hydroxy-atorvastatin acid [extracellular] <=> HCO3- [extracellular] + 4-hydroxy-atorvastatin-acid / para-hydroxy-atorvastatin acid [cytosol]. uptake of 4-hydroxy-atorvastatin-acid into hepatocytes, encoded by SLCO1B1 or SLCO2B1.
- HCO3- [cytosol] + 4-hydroxy-atorvastatin-lactone / para-hydroxy-atorvastatin lactone [extracellular] <=> HCO3- [extracellular] + 4-hydroxy-atorvastatin-lactone / para-hydroxy-atorvastatin lactone [cytosol]. uptake of 4-hydroxy-atorvastatin-lactone into hepatocytes, encoded by SLCO1B1 or SLCO2B1.
- HCO3- [cytosol] + 6-epipravastatin [extracellular] <=> HCO3- [extracellular] + 6-epipravastatin [cytosol]. uptake of 6-epi-pravastatin by hepatocytes, encoded by SLCO1B1 or SLCO2B1. PMID 17177112.
- HCO3- [cytosol] + atorvastatin-acid [extracellular] <=> HCO3- [extracellular] + atorvastatin-acid [cytosol]. uptake of atorvastatin by enterocytes, encoded by SLCO2B1.
- HCO3- [cytosol] + atorvastatin-lactone [extracellular] <=> HCO3- [extracellular] + atorvastatin-lactone [cytosol]. uptake of atorvastatin-lactone into hepatocytes, encoded by SLCO1B1 or SLCO2B1.
- HCO3- [cytosol] + fluvastatin [extracellular] <=> HCO3- [extracellular] + fluvastatin [cytosol]. uptake of fluvastatin by enterocytes, encoded by SLCO2B1.
- HCO3- [cytosol] + pitavastatin [extracellular] <=> HCO3- [extracellular] + pitavastatin [cytosol]. uptake of pitavastatin by enterocytes, encoded by SLCO1A2 or SLCO2B1.
- HCO3- [cytosol] + pravastatin [extracellular] <=> HCO3- [extracellular] + pravastatin [cytosol]. uptake of pravastatin by enterocytes, encoded by SLCO2B1. PMID 12724351.